A KEGG organism pathway
Organism: Lacinutrix venerupis (Prokaryotes > Bacteria > Bacteroidota > Lacinutrix)
Derived from the reference map by orthology, which does not show that the pathway is active here.

Reaction sequence 1
1) L-Glutamate => L-Glutamyl-tRNA(Glu). tRNA(Glu) + L-Glutamate + ATP <=> L-Glutamyl-tRNA(Glu) + Diphosphate + AMP (R05578, EC 6.1.1.17). Catalysed by glutamyl-tRNA synthetase: BWR22_00935.
2) L-Glutamyl-tRNA(Glu) => (S)-4-Amino-5-oxopentanoate. L-Glutamyl-tRNA(Glu) + NADPH + H+ <=> (S)-4-Amino-5-oxopentanoate + tRNA(Glu) + NADP+ (R04109, EC 1.2.1.70). Catalysed by glutamyl-tRNA reductase: BWR22_01340.
3) (S)-4-Amino-5-oxopentanoate => 5-Aminolevulinate. 5-Aminolevulinate <=> (S)-4-Amino-5-oxopentanoate (R02272, EC 5.4.3.8). Catalysed by glutamate-1-semialdehyde 2,1-aminomutase: BWR22_04175.
4) 5-Aminolevulinate => Porphobilinogen. 2 5-Aminolevulinate <=> Porphobilinogen + 2 H2O (R00036, EC 4.2.1.24). Catalysed by porphobilinogen synthase: BWR22_01300.
5) Porphobilinogen => Hydroxymethylbilane. 4 Porphobilinogen + H2O <=> Hydroxymethylbilane + 4 Ammonia (R00084, EC 2.5.1.61). Catalysed by hydroxymethylbilane synthase: BWR22_01335.
6) Hydroxymethylbilane => Uroporphyrinogen III. Hydroxymethylbilane <=> Uroporphyrinogen III + H2O (R03165, EC 4.2.1.75). Catalysed by uroporphyrinogen-III synthase: BWR22_02665.
7) Uroporphyrinogen III => Coproporphyrinogen III. Uroporphyrinogen III <=> Coproporphyrinogen III + 4 CO2 (R03197, EC 4.1.1.37). Catalysed by uroporphyrinogen decarboxylase: BWR22_01330.
8) Coproporphyrinogen III => Protoporphyrinogen IX. Coproporphyrinogen III + Oxygen <=> Protoporphyrinogen IX + 2 CO2 + 2 H2O (R03220, EC 1.3.3.3). Catalysed by coproporphyrinogen III oxidase: BWR22_01315. Alternatively: Coproporphyrinogen III + 2 S-Adenosyl-L-methionine <=> Protoporphyrinogen IX + 2 CO2 + 2 L-Methionine + 2 5'-Deoxyadenosine (R06895, EC 1.3.98.3). Catalysed by oxygen-independent coproporphyrinogen III oxidase: BWR22_09330.
9) Protoporphyrinogen IX => Protoporphyrin. Protoporphyrinogen IX + 3 Acceptor <=> Protoporphyrin + 3 Reduced acceptor (R12605, EC 1.3.99.-). Catalysed by protoporphyrinogen IX oxidase: BWR22_01360.
10) Protoporphyrin => Heme. Protoporphyrin + Fe2+ <=> Heme + 2 H+ (R00310, EC 4.98.1.1). Catalysed by protoporphyrin/coproporphyrin ferrochelatase: BWR22_01355.

Reaction sequence 2
1) L-Tryptophan => L-Formylkynurenine. L-Tryptophan + Oxygen <=> L-Formylkynurenine (R00678, EC 1.13.11.11). Catalysed by tryptophan 2,3-dioxygenase: BWR22_01825.
2) L-Formylkynurenine => L-Kynurenine. L-Formylkynurenine + H2O <=> Formate + L-Kynurenine (R01959, EC 3.5.1.9). Catalysed by arylformamidase: BWR22_02950.
3) L-Kynurenine => 3-Hydroxy-L-kynurenine. L-Kynurenine + Oxygen + NADPH + H+ <=> 3-Hydroxy-L-kynurenine + NADP+ + H2O (R01960, EC 1.14.13.9). Catalysed by kynurenine 3-monooxygenase: BWR22_12890.
4) 3-Hydroxy-L-kynurenine => 3-Hydroxyanthranilate. 3-Hydroxy-L-kynurenine + H2O <=> 3-Hydroxyanthranilate + L-Alanine (R02668, EC 3.7.1.3). Catalysed by kynureninase: BWR22_12880.
5) 3-Hydroxyanthranilate => 2-Amino-3-carboxymuconate semialdehyde. 3-Hydroxyanthranilate + Oxygen <=> 2-Amino-3-carboxymuconate semialdehyde (R02665, EC 1.13.11.6). Catalysed by 3-hydroxyanthranilate 3,4-dioxygenase: BWR22_13190.
6) 2-Amino-3-carboxymuconate semialdehyde => Quinolinate. Quinolinate + H2O <=> 2-Amino-3-carboxymuconate semialdehyde (R04293). Non-enzymatic.
7) Quinolinate => Nicotinate D-ribonucleotide. Nicotinate D-ribonucleotide + Diphosphate + CO2 <=> Quinolinate + 5-Phospho-alpha-D-ribose 1-diphosphate (R03348, EC 2.4.2.19). Catalysed by nicotinate-nucleotide pyrophosphorylase (carboxylating): BWR22_06275.
8) Nicotinate D-ribonucleotide => Deamino-NAD+. ATP + Nicotinate D-ribonucleotide <=> Diphosphate + Deamino-NAD+ (R03005, EC 2.7.7.18). Catalysed by nicotinate-nucleotide adenylyltransferase: BWR22_02040.
9) Deamino-NAD+ => NAD+. ATP + Deamino-NAD+ + Ammonia <=> AMP + Diphosphate + NAD+ (R00189, EC 6.3.1.5). Catalysed by NAD+ synthase: BWR22_03645.

Reaction sequence 3
1) UMP <=> UDP. ATP + UMP <=> ADP + UDP (R00158, EC 2.7.4.22). Catalysed by uridylate kinase: BWR22_14165.
2) UDP <=> UTP. ATP + UDP <=> ADP + UTP (R00156, EC 2.7.4.6). Catalysed by nucleoside-diphosphate kinase: BWR22_10910.
3) UTP => CTP. ATP + UTP + Ammonia <=> ADP + Orthophosphate + CTP (R00571, EC 6.3.4.2). Catalysed by CTP synthase: BWR22_05875. Alternatively: ATP + UTP + L-Glutamine + H2O <=> ADP + Orthophosphate + CTP + L-Glutamate (R00573, EC 6.3.4.2). Catalysed by CTP synthase: BWR22_05875.
4) CTP <=> CDP. ATP + CDP <=> ADP + CTP (R00570, EC 2.7.4.6). Catalysed by nucleoside-diphosphate kinase: BWR22_10910.

Reaction sequence 4
1) Pantothenate => D-4'-Phosphopantothenate. ATP + Pantothenate <=> ADP + D-4'-Phosphopantothenate (R03018, EC 2.7.1.33). Catalysed by type III pantothenate kinase: BWR22_13530.
2) D-4'-Phosphopantothenate => (R)-4'-Phosphopantothenoyl-L-cysteine. CTP + D-4'-Phosphopantothenate + L-Cysteine <=> CMP + Diphosphate + (R)-4'-Phosphopantothenoyl-L-cysteine (R04231, EC 6.3.2.5). Catalysed by phosphopantothenoylcysteine decarboxylase / phosphopantothenate---cysteine ligase: BWR22_10080.
3) (R)-4'-Phosphopantothenoyl-L-cysteine => Pantetheine 4'-phosphate. (R)-4'-Phosphopantothenoyl-L-cysteine <=> Pantetheine 4'-phosphate + CO2 (R03269, EC 4.1.1.36). Catalysed by phosphopantothenoylcysteine decarboxylase / phosphopantothenate---cysteine ligase: BWR22_10080.
4) Pantetheine 4'-phosphate => Dephospho-CoA. ATP + Pantetheine 4'-phosphate <=> Diphosphate + Dephospho-CoA (R03035, EC 2.7.7.3). Catalysed by pantetheine-phosphate adenylyltransferase: BWR22_06050.
5) Dephospho-CoA => CoA. ATP + Dephospho-CoA <=> ADP + CoA (R00130, EC 2.7.1.24). Catalysed by dephospho-CoA kinase: BWR22_10045.

Reaction sequence 5
1) IMP => N6-(1,2-Dicarboxyethyl)-AMP. GTP + IMP + L-Aspartate <=> GDP + Orthophosphate + N6-(1,2-Dicarboxyethyl)-AMP (R01135, EC 6.3.4.4). Catalysed by adenylosuccinate synthase: BWR22_11315.
2) N6-(1,2-Dicarboxyethyl)-AMP => AMP. N6-(1,2-Dicarboxyethyl)-AMP <=> Fumarate + AMP (R01083, EC 4.3.2.2). Catalysed by adenylosuccinate lyase: BWR22_05840.
3) AMP => ADP. ATP + AMP <=> 2 ADP (R00127, EC 2.7.4.3). Catalysed by adenylate kinase: BWR22_03410.
4) ADP => ATP. ATP + NDP <=> ADP + Nucleoside triphosphate (R00331, EC 2.7.4.6). Catalysed by nucleoside-diphosphate kinase: BWR22_10910.

Reaction sequence 6
1) Octanoyl-[acp] => [Lipoyl-carrier protein E2]-N6-octanoyl-L-lysine. Octanoyl-[acp] + Lipoyl-carrier protein E2 <=> [Lipoyl-carrier protein E2]-N6-octanoyl-L-lysine + Acyl-carrier protein (R12427, EC 2.3.1.181). Catalysed by lipoyl(octanoyl) transferase: BWR22_04225.
2) [Lipoyl-carrier protein E2]-N6-octanoyl-L-lysine => Enzyme N6-(dihydrolipoyl)lysine. [Lipoyl-carrier protein E2]-N6-octanoyl-L-lysine + [Fe-S] cluster scaffold protein carrying a [4Fe-4S]2+ cluster + 2 S-Adenosyl-L-methionine + 2 Reduced [2Fe-2S] ferredoxin + 8 H+ <=> Enzyme N6-(dihydrolipoyl)lysine + [Fe-S] cluster scaffold protein + 2 Hydrogen sulfide + 4 Fe2+ + 2 L-Methionine + 2 5'-Deoxyadenosine + 2 Oxidized [2Fe-2S] ferredoxin (R12423, EC 2.8.1.8). Catalysed by lipoyl synthase: BWR22_03690.
3) From the substrate of step 1: Octanoyl-[acp] => [Glycine cleavage system H]-N6-octanoyl-L-lysine. Octanoyl-[acp] + Glycine cleavage system H <=> [Glycine cleavage system H]-N6-octanoyl-L-lysine + Acyl-carrier protein (R12428, EC 2.3.1.181). Catalysed by lipoyl(octanoyl) transferase: BWR22_04225.
4) [Glycine cleavage system H]-N6-octanoyl-L-lysine => Dihydrolipoylprotein. [Glycine cleavage system H]-N6-octanoyl-L-lysine + [Fe-S] cluster scaffold protein carrying a [4Fe-4S]2+ cluster + 2 S-Adenosyl-L-methionine + 2 Reduced [2Fe-2S] ferredoxin + 8 H+ <=> Dihydrolipoylprotein + [Fe-S] cluster scaffold protein + 2 Hydrogen sulfide + 4 Fe2+ + 2 L-Methionine + 2 5'-Deoxyadenosine + 2 Oxidized [2Fe-2S] ferredoxin (R12424, EC 2.8.1.8). Catalysed by lipoyl synthase: BWR22_03690.

Reaction sequence 7 (genes listed for only part of it)
1) GTP => 2,5-Diamino-6-(5-phospho-D-ribosylamino)pyrimidin-4(3H)-one. GTP + 4 H2O <=> Formate + 2,5-Diamino-6-(5-phospho-D-ribosylamino)pyrimidin-4(3H)-one + 2 Orthophosphate (R00425, EC 3.5.4.25). Catalysed by 3,4-dihydroxy 2-butanone 4-phosphate synthase / GTP cyclohydrolase II: BWR22_09205.
2) 2,5-Diamino-6-(5-phospho-D-ribosylamino)pyrimidin-4(3H)-one => 5-Amino-6-(5'-phosphoribosylamino)uracil. 2,5-Diamino-6-(5-phospho-D-ribosylamino)pyrimidin-4(3H)-one + H2O <=> 5-Amino-6-(5'-phosphoribosylamino)uracil + Ammonia (R03459, EC 3.5.4.26). Catalysed by diaminohydroxyphosphoribosylaminopyrimidine deaminase / 5-amino-6-(5-phosphoribosylamino)uracil reductase: BWR22_10155.
3) 5-Amino-6-(5'-phosphoribosylamino)uracil => 5-Amino-6-(5'-phospho-D-ribitylamino)uracil. 5-Amino-6-(5'-phospho-D-ribitylamino)uracil + NADP+ <=> 5-Amino-6-(5'-phosphoribosylamino)uracil + NADPH + H+ (R03458, EC 1.1.1.193). Catalysed by diaminohydroxyphosphoribosylaminopyrimidine deaminase / 5-amino-6-(5-phosphoribosylamino)uracil reductase: BWR22_10155.
4) 5-Amino-6-(5'-phospho-D-ribitylamino)uracil => 5-Amino-6-(1-D-ribitylamino)uracil. Reaction R07280. No gene is listed for this step.
5) New starting compound: D-Ribulose 5-phosphate => L-3,4-Dihydroxybutan-2-one 4-phosphate. D-Ribulose 5-phosphate <=> L-3,4-Dihydroxybutan-2-one 4-phosphate + Formate (R07281, EC 4.1.99.12). Catalysed by 3,4-dihydroxy 2-butanone 4-phosphate synthase / GTP cyclohydrolase II: BWR22_09205.
6) 5-Amino-6-(1-D-ribitylamino)uracil + L-3,4-Dihydroxybutan-2-one 4-phosphate => 6,7-Dimethyl-8-(D-ribityl)lumazine. 5-Amino-6-(1-D-ribitylamino)uracil + L-3,4-Dihydroxybutan-2-one 4-phosphate <=> 6,7-Dimethyl-8-(D-ribityl)lumazine + 2 H2O + Orthophosphate (R04457, EC 2.5.1.78). Catalysed by 6,7-dimethyl-8-ribityllumazine synthase: BWR22_10875.
7) 6,7-Dimethyl-8-(D-ribityl)lumazine => Riboflavin. 2 6,7-Dimethyl-8-(D-ribityl)lumazine <=> Riboflavin + 5-Amino-6-(1-D-ribitylamino)uracil (R00066, EC 2.5.1.9). Catalysed by riboflavin synthase: BWR22_01130.
8) Riboflavin => FMN. ATP + Riboflavin <=> ADP + FMN (R00549, EC 2.7.1.26). Catalysed by riboflavin kinase / FMN adenylyltransferase: BWR22_02395.
9) FMN => FAD. ATP + FMN <=> Diphosphate + FAD (R00161, EC 2.7.7.2). Catalysed by riboflavin kinase / FMN adenylyltransferase: BWR22_02395.

Reaction sequence 8 (genes listed for only part of it)
1) L-Glutamyl-tRNA(Glu) => (S)-4-Amino-5-oxopentanoate. Reaction R04109 (BWR22_01340), as in step 2 of reaction sequence 1.
2) (S)-4-Amino-5-oxopentanoate => 5-Aminolevulinate. Reaction R02272 (BWR22_04175), as in step 3 of reaction sequence 1.
3) 5-Aminolevulinate => Porphobilinogen. Reaction R00036 (BWR22_01300), as in step 4 of reaction sequence 1.
4) Porphobilinogen => Hydroxymethylbilane. Reaction R00084 (BWR22_01335), as in step 5 of reaction sequence 1.
5) Hydroxymethylbilane => Uroporphyrinogen III. Reaction R03165 (BWR22_02665), as in step 6 of reaction sequence 1.
6) Uroporphyrinogen III => Precorrin 2. 2 S-Adenosyl-L-methionine + Uroporphyrinogen III <=> 2 S-Adenosyl-L-homocysteine + Precorrin 2 (R03194, EC 2.1.1.107). Catalysed by uroporphyrin-III C-methyltransferase: BWR22_12535.
7) Precorrin 2 => Sirohydrochlorin. Precorrin 2 + NAD+ <=> Sirohydrochlorin + NADH + H+ (R03947, EC 1.3.1.76). Catalysed by precorrin-2 dehydrogenase: BWR22_12530.
8) Sirohydrochlorin => Siroheme. Reaction R02864. No gene is listed for this step.

Reaction sequence 9 (genes listed for only part of it)
1) GTP => 2,5-Diamino-6-(5-phospho-D-ribosylamino)pyrimidin-4(3H)-one. Reaction R00425 (BWR22_09205), as in step 1 of reaction sequence 7.
2) 2,5-Diamino-6-(5-phospho-D-ribosylamino)pyrimidin-4(3H)-one => Dihydroneopterin phosphate. Reaction R11072. No gene is listed for this step.
3) Dihydroneopterin phosphate => 7,8-Dihydroneopterin. Reaction R04621. No gene is listed for this step.
4) 7,8-Dihydroneopterin => 6-(Hydroxymethyl)-7,8-dihydropterin. 7,8-Dihydroneopterin <=> Glycolaldehyde + 6-(Hydroxymethyl)-7,8-dihydropterin (R03504, EC 4.1.2.25). Catalysed by 7,8-dihydroneopterin aldolase/epimerase/oxygenase: BWR22_00980.
5) 6-(Hydroxymethyl)-7,8-dihydropterin => 6-Hydroxymethyl-7,8-dihydropterin diphosphate. Reaction R03503. No gene is listed for this step.
6) From the product of step 4: 6-(Hydroxymethyl)-7,8-dihydropterin => Dihydropteroate. 6-(Hydroxymethyl)-7,8-dihydropterin + 4-Aminobenzoate <=> Dihydropteroate + H2O (R03066, EC 2.5.1.15). Catalysed by dihydropteroate synthase: BWR22_04630.
7) From the product of step 5: 6-Hydroxymethyl-7,8-dihydropterin diphosphate => Dihydropteroate. 6-Hydroxymethyl-7,8-dihydropterin diphosphate + 4-Aminobenzoate <=> Diphosphate + Dihydropteroate (R03067, EC 2.5.1.15). Catalysed by dihydropteroate synthase: BWR22_04630.
8) Dihydropteroate => Dihydrofolate. ATP + Dihydropteroate + L-Glutamate <=> ADP + Orthophosphate + Dihydrofolate (R02237, EC 6.3.2.12, 6.3.2.17). Catalysed by dihydrofolate synthase / folylpolyglutamate synthase: BWR22_04385.
9) Dihydrofolate <=> Tetrahydrofolate. Tetrahydrofolate + NAD+ <=> Dihydrofolate + NADH + H+ (R00936, EC 1.5.1.3). Catalysed by dihydrofolate reductase: BWR22_13030. Alternatively: Tetrahydrofolate + NADP+ <=> Dihydrofolate + NADPH + H+ (R00939, EC 1.5.1.3). Catalysed by dihydrofolate reductase: BWR22_13030.

Reaction sequence 10
1) L-Glutamine => Carbamoyl phosphate. 2 ATP + L-Glutamine + HCO3- + H2O <=> 2 ADP + Orthophosphate + L-Glutamate + Carbamoyl phosphate (R00575, EC 6.3.5.5). Catalysed by carbamoyl-phosphate synthase large subunit: BWR22_05755; carbamoyl-phosphate synthase small subunit: BWR22_04010.
2) Carbamoyl phosphate => N-Carbamoyl-L-aspartate. Carbamoyl phosphate + L-Aspartate <=> Orthophosphate + N-Carbamoyl-L-aspartate (R01397, EC 2.1.3.2). Catalysed by aspartate carbamoyltransferase catalytic subunit: BWR22_07290.
3) N-Carbamoyl-L-aspartate => (S)-Dihydroorotate. (S)-Dihydroorotate + H2O <=> N-Carbamoyl-L-aspartate (R01993, EC 3.5.2.3). Catalysed by dihydroorotase: BWR22_02680, BWR22_06735.
4) (S)-Dihydroorotate => Orotate. (S)-Dihydroorotate + Quinone <=> Orotate + Hydroquinone (R01868, EC 1.3.5.2). Catalysed by dihydroorotate dehydrogenase: BWR22_10300.
5) Orotate + 5-Phospho-alpha-D-ribose 1-diphosphate => Orotidine 5'-phosphate. Orotidine 5'-phosphate + Diphosphate <=> Orotate + 5-Phospho-alpha-D-ribose 1-diphosphate (R01870, EC 2.4.2.10). Catalysed by orotate phosphoribosyltransferase: BWR22_06025.
6) Orotidine 5'-phosphate => UMP. Orotidine 5'-phosphate <=> UMP + CO2 (R00965, EC 4.1.1.23). Catalysed by orotidine-5'-phosphate decarboxylase: BWR22_04765.

Reaction sequence 11 (genes listed for only part of it)
1) Chorismate <=> Isochorismate. Reaction R01717. No gene is listed for this step.
2) Isochorismate => 2-Succinyl-5-enolpyruvyl-6-hydroxy-3-cyclohexene-1-carboxylate. Isochorismate + 2-Oxoglutarate <=> 2-Succinyl-5-enolpyruvyl-6-hydroxy-3-cyclohexene-1-carboxylate + CO2 (R08165, EC 2.2.1.9). Catalysed by 2-succinyl-5-enolpyruvyl-6-hydroxy-3-cyclohexene-1-carboxylate synthase: BWR22_08915.
3) 2-Succinyl-5-enolpyruvyl-6-hydroxy-3-cyclohexene-1-carboxylate => (1R,6R)-6-Hydroxy-2-succinylcyclohexa-2,4-diene-1-carboxylate. Reaction R08166. No gene is listed for this step.
4) (1R,6R)-6-Hydroxy-2-succinylcyclohexa-2,4-diene-1-carboxylate => 2-Succinylbenzoate. Reaction R04031. No gene is listed for this step.
5) 2-Succinylbenzoate => 2-Succinylbenzoyl-CoA. ATP + 2-Succinylbenzoate + CoA <=> AMP + Diphosphate + 2-Succinylbenzoyl-CoA (R04030, EC 6.2.1.26). Catalysed by o-succinylbenzoate---CoA ligase: BWR22_08875.
6) 2-Succinylbenzoyl-CoA => 1,4-Dihydroxy-2-naphthoyl-CoA. 2-Succinylbenzoyl-CoA <=> 1,4-Dihydroxy-2-naphthoyl-CoA + H2O (R07263, EC 4.1.3.36). Catalysed by naphthoate synthase: BWR22_08895.
7) 1,4-Dihydroxy-2-naphthoyl-CoA => 1,4-Dihydroxy-2-naphthoate. 1,4-Dihydroxy-2-naphthoyl-CoA + H2O <=> 1,4-Dihydroxy-2-naphthoate + CoA (R07262, EC 3.1.2.28). Catalysed by 1,4-dihydroxy-2-naphthoyl-CoA hydrolase: BWR22_08925.
8) 1,4-Dihydroxy-2-naphthoate + all-trans-Polyprenyl diphosphate => Demethylmenaquinol. all-trans-Polyprenyl diphosphate + 1,4-Dihydroxy-2-naphthoate <=> Demethylmenaquinol + Diphosphate + CO2 (R10757, EC 2.5.1.74). Catalysed by 1,4-dihydroxy-2-naphthoate polyprenyltransferase: BWR22_08890.
9) Demethylmenaquinol => Menaquinol. Demethylmenaquinol + S-Adenosyl-L-methionine <=> Menaquinol + S-Adenosyl-L-homocysteine (R09736, EC 2.1.1.163). Catalysed by demethylmenaquinone methyltransferase / 2-methoxy-6-polyprenyl-1,4-benzoquinol methylase: BWR22_13255.

Reaction sequence 12 (genes listed for only part of it)
1) Malonyl-[acyl-carrier protein] => Malonyl-[acp] methyl ester. Reaction R09543. No gene is listed for this step.
2) Malonyl-[acp] methyl ester => 3-Ketoglutaryl-[acp] methyl ester. Malonyl-[acp] methyl ester + Malonyl-[acyl-carrier protein] <=> 3-Ketoglutaryl-[acp] methyl ester + CO2 + Acyl-carrier protein (R10115, EC 2.3.1.179). Catalysed by 3-oxoacyl-[acyl-carrier-protein] synthase II: BWR22_00480.
3) 3-Ketoglutaryl-[acp] methyl ester => 3-Hydroxyglutaryl-[acp] methyl ester. 3-Ketoglutaryl-[acp] methyl ester + NADPH + H+ <=> 3-Hydroxyglutaryl-[acp] methyl ester + NADP+ (R10116, EC 1.1.1.100). Catalysed by 3-oxoacyl-[acyl-carrier protein] reductase: BWR22_07650, BWR22_08020, BWR22_11830, BWR22_11990, BWR22_13185.
4) 3-Hydroxyglutaryl-[acp] methyl ester => Enoylglutaryl-[acp] methyl ester. Reaction R10117. No gene is listed for this step.
5) Enoylglutaryl-[acp] methyl ester => Glutaryl-[acp] methyl ester. Enoylglutaryl-[acp] methyl ester + NADPH + H+ <=> Glutaryl-[acp] methyl ester + NADP+ (R10118, EC 1.3.1.10). Catalysed by enoyl-[acyl-carrier protein] reductase I: BWR22_10065.
6) Glutaryl-[acp] methyl ester => 3-Ketopimeloyl-[acp] methyl ester. Glutaryl-[acp] methyl ester + Malonyl-[acyl-carrier protein] <=> 3-Ketopimeloyl-[acp] methyl ester + CO2 + Acyl-carrier protein (R10119, EC 2.3.1.179). Catalysed by 3-oxoacyl-[acyl-carrier-protein] synthase II: BWR22_00480.
7) 3-Ketopimeloyl-[acp] methyl ester => 3-Hydroxypimeloyl-[acp] methyl ester. 3-Ketopimeloyl-[acp] methyl ester + NADPH + H+ <=> 3-Hydroxypimeloyl-[acp] methyl ester + NADP+ (R10120, EC 1.1.1.100). Catalysed by 3-oxoacyl-[acyl-carrier protein] reductase: BWR22_07650, BWR22_08020, BWR22_11830, BWR22_11990, BWR22_13185.
8) 3-Hydroxypimeloyl-[acp] methyl ester => Enoylpimeloyl-[acp] methyl ester. Reaction R10121. No gene is listed for this step.
9) Enoylpimeloyl-[acp] methyl ester => Pimeloyl-[acyl-carrier protein] methyl ester. Enoylpimeloyl-[acp] methyl ester + NADPH + H+ <=> Pimeloyl-[acyl-carrier protein] methyl ester + NADP+ (R10122, EC 1.3.1.10). Catalysed by enoyl-[acyl-carrier protein] reductase I: BWR22_10065.
10) Pimeloyl-[acyl-carrier protein] methyl ester => Pimeloyl-[acyl-carrier protein]. Reaction R09725. No gene is listed for this step.

Reaction sequence 13 (genes listed for only part of it)
1) L-Valine <=> 3-Methyl-2-oxobutanoic acid. L-Valine + 2-Oxoglutarate <=> 3-Methyl-2-oxobutanoic acid + L-Glutamate (R01214, EC 2.6.1.42). Catalysed by branched-chain amino acid aminotransferase: BWR22_03610, BWR22_04865, BWR22_09575.
2) 3-Methyl-2-oxobutanoic acid => 2-Dehydropantoate. 5,10-Methylenetetrahydrofolate + 3-Methyl-2-oxobutanoic acid + H2O <=> Tetrahydrofolate + 2-Dehydropantoate (R01226, EC 2.1.2.11). Catalysed by 3-methyl-2-oxobutanoate hydroxymethyltransferase: BWR22_08445.
3) 2-Dehydropantoate => (R)-Pantoate. Reaction R02472. No gene is listed for this step.
4) New starting compound: L-Aspartate => beta-Alanine. L-Aspartate <=> beta-Alanine + CO2 (R00489, EC 4.1.1.11). Catalysed by aspartate 1-decarboxylase: BWR22_01760.
5) (R)-Pantoate + beta-Alanine => Pantothenate. ATP + (R)-Pantoate + beta-Alanine <=> AMP + Diphosphate + Pantothenate (R02473, EC 6.3.2.1). Catalysed by pantoate--beta-alanine ligase: BWR22_01755.

Reaction sequence 14 (genes listed for only part of it)
1) Tetrahydrofolate => 5,10-Methylenetetrahydrofolate. 5,10-Methylenetetrahydrofolate + Glycine + H2O <=> Tetrahydrofolate + L-Serine (R00945, EC 2.1.2.1). Catalysed by glycine hydroxymethyltransferase: glyA (BWR22_06820).
2) 5,10-Methylenetetrahydrofolate <=> 5,10-Methenyltetrahydrofolate. 5,10-Methylenetetrahydrofolate + NADP+ <=> 5,10-Methenyltetrahydrofolate + NADPH (R01220, EC 1.5.1.5). Catalysed by methylenetetrahydrofolate dehydrogenase (NADP+) / methenyltetrahydrofolate cyclohydrolase: BWR22_04055.
3) 5,10-Methenyltetrahydrofolate <=> 10-Formyltetrahydrofolate. 5,10-Methenyltetrahydrofolate + H2O <=> 10-Formyltetrahydrofolate + H+ (R01655, EC 3.5.4.9). Catalysed by methylenetetrahydrofolate dehydrogenase (NADP+) / methenyltetrahydrofolate cyclohydrolase: BWR22_04055.
4) 10-Formyltetrahydrofolate => Tetrahydrofolate. Reaction R00943. No gene is listed for this step.

Further reactions
Thiamin monophosphate => Thiamin diphosphate. ATP + Thiamin monophosphate <=> ADP + Thiamin diphosphate (R00617, EC 2.7.4.16). Catalysed by thiamine-monophosphate kinase: BWR22_00200.
2-Methoxy-6-all-trans-polyprenyl-1,4-benzoquinol => 5-Methoxy-2-methyl-3-(all-trans-polyprenyl)benzene-1,4-diol. S-Adenosyl-L-methionine + 2-Methoxy-6-all-trans-polyprenyl-1,4-benzoquinol <=> S-Adenosyl-L-homocysteine + 5-Methoxy-2-methyl-3-(all-trans-polyprenyl)benzene-1,4-diol (R09737, EC 2.1.1.201). Catalysed by demethylmenaquinone methyltransferase / 2-methoxy-6-polyprenyl-1,4-benzoquinol methylase: BWR22_13255.
Cob(II)yrinate a,c diamide => Adenosyl cobyrinate a,c diamide. 2 ATP + 2 Cob(II)yrinate a,c diamide + [Reduced NADPH---hemoprotein reductase] <=> 2 Triphosphate + 2 Adenosyl cobyrinate a,c diamide + [Oxidized NADPH---hemoprotein reductase] (R12184, EC 2.5.1.17). Catalysed by cob(I)alamin adenosyltransferase: BWR22_10605.
Coproporphyrin III => Fe-coproporphyrin III. Fe-coproporphyrin III + 2 H+ <=> Coproporphyrin III + Fe2+ (R11329, EC 4.99.1.9). Catalysed by protoporphyrin/coproporphyrin ferrochelatase: BWR22_01355.
Glycine => Iminoglycine. Glycine + Oxygen <=> Iminoglycine + Hydrogen peroxide (R07463, EC 1.4.3.19). Catalysed by glycine oxidase: BWR22_12360.
D-Fructose 6-phosphate => D-Mannose 6-phosphate. D-Mannose 6-phosphate <=> D-Fructose 6-phosphate (R00772, EC 5.3.1.8). Catalysed by mannose-6-phosphate isomerase: BWR22_04495, BWR22_11365.
UDP-glucose => UDP-glucuronate. UDP-glucose + H2O + 2 NAD+ <=> UDP-glucuronate + 2 NADH + 2 H+ (R00286, EC 1.1.1.22). Catalysed by UDPglucose 6-dehydrogenase: BWR22_00735.
2-Oxo-3-hydroxy-4-phosphobutanoate <=> O-Phospho-4-hydroxy-L-threonine. O-Phospho-4-hydroxy-L-threonine + 2-Oxoglutarate <=> 2-Oxo-3-hydroxy-4-phosphobutanoate + L-Glutamate (R05085, EC 2.6.1.52). Catalysed by phosphoserine aminotransferase: BWR22_08555.
3-Amino-2-oxopropyl phosphate => Pyridoxine phosphate. 3-Amino-2-oxopropyl phosphate + 1-Deoxy-D-xylulose 5-phosphate <=> Pyridoxine phosphate + Orthophosphate + 2 H2O (R05838, EC 2.6.99.2). Catalysed by pyridoxine 5-phosphate synthase: BWR22_03280.
Pyridoxine phosphate => Pyridoxal phosphate. Pyridoxine phosphate + Oxygen <=> Hydrogen peroxide + Pyridoxal phosphate (R00278, EC 1.4.3.5). Catalysed by pyridoxamine 5'-phosphate oxidase: BWR22_06465.
3-Aminopropanal => beta-Alanine. 3-Aminopropanal + NAD+ + H2O <=> beta-Alanine + NADH + H+ (R00904, EC 1.2.1.3). Catalysed by aldehyde dehydrogenase (NAD+): BWR22_08455.
gamma-L-Glutamyl-L-cysteine => Glutathione. ATP + gamma-L-Glutamyl-L-cysteine + Glycine <=> ADP + Orthophosphate + Glutathione (R00497, EC 6.3.2.3). Catalysed by glutathione synthase: BWR22_07930, BWR22_07960.
Chorismate => 4-Amino-4-deoxychorismate. Chorismate + L-Glutamine <=> 4-Amino-4-deoxychorismate + L-Glutamate (R01716, EC 2.6.1.85). Catalysed by para-aminobenzoate synthetase component I: BWR22_09000.
Phylloquinol => Vitamin K1 epoxide. Gla protein + Vitamin K1 epoxide + H2O <=> Gla protein precursor + Phylloquinol + CO2 + Oxygen (R05144, EC 4.1.1.90). Catalysed by vitamin K-dependent gamma-carboxylase: BWR22_02390.
Phylloquinone => Phylloquinol. Phylloquinone + NADH + H+ <=> Phylloquinol + NAD+ (R03816, EC 1.6.5.2). Catalysed by NAD(P)H dehydrogenase (quinone): BWR22_12080.
Heme => Heme O. Heme + H2O + trans,trans-Farnesyl diphosphate <=> Heme O + Diphosphate (R07411, EC 2.5.1.141). Catalysed by heme o synthase: BWR22_03115.
Heme O => Heme A. Heme O + H2O + 2 Acceptor <=> Heme A + 2 Reduced acceptor (R07412, EC 1.17.99.9). Catalysed by heme a synthase: BWR22_04945.
GTP => 7,8-Dihydroneopterin 3'-triphosphate. GTP + H2O <=> 7,8-Dihydroneopterin 3'-triphosphate + Formate (R00424, EC 3.5.4.16). Catalysed by GTP cyclohydrolase IA: BWR22_04430.
7,8-Dihydroneopterin 3'-triphosphate => 6-Pyruvoyltetrahydropterin. 7,8-Dihydroneopterin 3'-triphosphate <=> 6-Pyruvoyltetrahydropterin + Triphosphate (R04286, EC 4.2.3.12). Catalysed by 6-pyruvoyltetrahydropterin/6-carboxytetrahydropterin synthase: BWR22_00375, BWR22_11370.
Menaquinol => 2,3-Epoxymenaquinone. 2,3-Epoxymenaquinone + Gla protein + H2O <=> Menaquinol + Gla protein precursor + CO2 + Oxygen (R09991, EC 4.1.1.90). Catalysed by vitamin K-dependent gamma-carboxylase: BWR22_02390.
Menaquinone => Menaquinol. Menaquinone + H+ + NADH <=> Menaquinol + NAD+ (R02964, EC 1.6.5.2). Catalysed by NAD(P)H dehydrogenase (quinone): BWR22_12080.
NAD+ => NADP+. ATP + NAD+ <=> ADP + NADP+ (R00104, EC 2.7.1.23). Catalysed by NAD+ kinase: BWR22_03270.
Dihydrofolate <=> Folate. Dihydrofolate + NAD+ <=> Folate + NADH + H+ (R02235, EC 1.5.1.3). Catalysed by dihydrofolate reductase: BWR22_13030.
Folate => Tetrahydrofolate. Tetrahydrofolate + 2 NAD+ <=> Folate + 2 NADH + 2 H+ (R00937, EC 1.5.1.3). Catalysed by dihydrofolate reductase: BWR22_13030.
Tetrahydrofolate <=> THF-L-glutamate. ATP + Tetrahydrofolate + L-Glutamate <=> ADP + Orthophosphate + THF-L-glutamate (R00942, EC 6.3.2.17). Catalysed by dihydrofolate synthase / folylpolyglutamate synthase: BWR22_04385.
Folate => Tetrahydrofolate. Tetrahydrofolate + 2 NADP+ <=> Folate + 2 NADPH + 2 H+ (R00940, EC 1.5.1.3). Catalysed by dihydrofolate reductase: BWR22_13030.
Dihydrofolate <=> Folate. Dihydrofolate + NADP+ <=> Folate + NADPH + H+ (R02236, EC 1.5.1.3). Catalysed by dihydrofolate reductase: BWR22_13030.
UDP-glucuronate <=> UDP-D-galacturonate (R01385, EC 5.1.3.6). Catalysed by UDP-glucuronate 4-epimerase: BWR22_05940.
Enzyme N6-(dihydrolipoyl)lysine <=> Enzyme N6-(lipoyl)lysine. Enzyme N6-(dihydrolipoyl)lysine + NAD+ <=> Enzyme N6-(lipoyl)lysine + NADH + H+ (R07618, EC 1.8.1.4). Catalysed by dihydrolipoyl dehydrogenase: BWR22_07185, BWR22_09025.
L-Methionine => S-Adenosyl-L-methionine. Orthophosphate + Diphosphate + S-Adenosyl-L-methionine <=> ATP + L-Methionine + H2O (R00177, EC 2.5.1.6). Catalysed by S-adenosylmethionine synthetase: BWR22_12610.
Cob(I)alamin => Cobamide coenzyme. ATP + Cob(I)alamin <=> Triphosphate + Cobamide coenzyme (R01492, EC 2.5.1.17). Catalysed by cob(I)alamin adenosyltransferase: BWR22_10605.
3-(4-Hydroxyphenyl)pyruvate => Homogentisate. 3-(4-Hydroxyphenyl)pyruvate + Oxygen <=> Homogentisate + CO2 (R02521, EC 1.13.11.27). Catalysed by 4-hydroxyphenylpyruvate dioxygenase: BWR22_01835.
L-Cysteine => [Enzyme]-S-sulfanylcysteine. [Enzyme]-cysteine + L-Cysteine <=> [Enzyme]-S-sulfanylcysteine + L-Alanine (R07460, EC 2.8.1.7). Catalysed by cysteine desulfurase: BWR22_07615.
7,8-Dihydrobiopterin => Tetrahydrobiopterin. Tetrahydrobiopterin + NADP+ <=> 7,8-Dihydrobiopterin + NADPH + H+ (R11765, EC 1.5.1.3). Catalysed by dihydrofolate reductase: BWR22_13030.
THF-polyglutamate <=> THF-polyglutamate. ATP + THF-polyglutamate(n) + L-Glutamate <=> ADP + Orthophosphate + THF-polyglutamate(n+1) (R04241, EC 6.3.2.17). Catalysed by dihydrofolate synthase / folylpolyglutamate synthase: BWR22_04385.

The pathway described above: Biosynthesis of cofactors - Lacinutrix venerupis
KEGG pathway lvn01240
Class: Pathway map

Modules complete in this genome
Adenine ribonucleotide biosynthesis, IMP => ADP,ATP (M00049)
Pyrimidine ribonucleotide biosynthesis, UMP => UDP/UTP,CDP/CTP (M00052)
Coenzyme A biosynthesis, pantothenate => CoA (M00120)
Heme biosynthesis, plants and bacteria, glutamate => heme (M00121)
Lipoic acid biosynthesis, plants and bacteria, octanoyl-ACP => dihydrolipoyl-E2/H (M00881)
NAD biosynthesis, tryptophan => quinolinate => NAD (M00912)
